A KEGG organism pathway
Organism: Streptomyces malaysiensis HNM0141 (Prokaryotes > Bacteria > Actinomycetota > Streptomyces)
Derived from the reference map by orthology, which does not show that the pathway is active here.

## Reaction sequence 1 (genes listed for only part of it)
Step 1: trans-Cinnamate => cis-3-(3-Carboxyethenyl)-3,5-cyclohexadiene-1,2-diol. trans-Cinnamate + Oxygen + NADH + H+ <=> cis-3-(3-Carboxyethenyl)-3,5-cyclohexadiene-1,2-diol + NAD+ (R06783, EC 1.14.12.19). Catalysed by 3-phenylpropionate/trans-cinnamate dioxygenase ferredoxin reductase component: I1A49_00635, I1A49_13355, I1A49_15695, I1A49_42920, I1A49_45995; 3-phenylpropionate/trans-cinnamate dioxygenase subunit alpha: I1A49_45980.
Step 2: cis-3-(3-Carboxyethenyl)-3,5-cyclohexadiene-1,2-diol => trans-2,3-Dihydroxycinnamate. Reaction R06785. No gene is listed for this step.
Step 3: From the substrate of step 1: trans-Cinnamate => trans-3-Hydroxycinnamate. Reaction R06781. No gene is listed for this step.
Step 4: trans-3-Hydroxycinnamate => trans-2,3-Dihydroxycinnamate. trans-3-Hydroxycinnamate + Oxygen + NADH + H+ <=> trans-2,3-Dihydroxycinnamate + H2O + NAD+ (R06787, EC 1.14.13.127). Catalysed by 3-(3-hydroxy-phenyl)propionate hydroxylase: I1A49_08335, I1A49_32195.
Step 5: trans-2,3-Dihydroxycinnamate => 2-Hydroxy-6-ketononatrienedioate. Reaction R06788. No gene is listed for this step.
Step 6: 2-Hydroxy-6-ketononatrienedioate => 2-Hydroxy-2,4-pentadienoate. 2-Hydroxy-6-ketononatrienedioate + H2O <=> 2-Hydroxy-2,4-pentadienoate + Fumarate (R06789, EC 3.7.1.14). Catalysed by 2-hydroxy-6-oxonona-2,4-dienedioate hydrolase: I1A49_46000.
Step 7: 2-Hydroxy-2,4-pentadienoate => 4-Hydroxy-2-oxopentanoate. 2-Hydroxy-2,4-pentadienoate + H2O <=> 4-Hydroxy-2-oxopentanoate (R02601, EC 4.2.1.80). Catalysed by 2-keto-4-pentenoate hydratase: I1A49_08425, I1A49_37310, I1A49_42635.
Step 8: 4-Hydroxy-2-oxopentanoate => Acetaldehyde. Acetaldehyde + Pyruvate <=> 4-Hydroxy-2-oxopentanoate (R00750, EC 4.1.3.39). Catalysed by 4-hydroxy 2-oxovalerate aldolase: dmpG (I1A49_37320), dmpG (I1A49_42625), I1A49_45440.
Step 9: Acetaldehyde => Acetyl-CoA. Acetaldehyde + CoA + NAD+ <=> Acetyl-CoA + NADH + H+ (R00228, EC 1.2.1.10). Catalysed by acetaldehyde dehydrogenase: I1A49_37315, I1A49_42630.

## Reaction sequence 2 (genes listed for only part of it)
Step 1: Biphenyl => cis-2,3-Dihydro-2,3-dihydroxybiphenyl. Reaction R05263 or R05264. No gene is listed for this step.
Step 2: cis-2,3-Dihydro-2,3-dihydroxybiphenyl => Biphenyl-2,3-diol. cis-2,3-Dihydro-2,3-dihydroxybiphenyl + NAD+ <=> Biphenyl-2,3-diol + NADH + H+ (R05239, EC 1.3.1.56). Catalysed by cis-2,3-dihydrobiphenyl-2,3-diol dehydrogenase: hcaB (I1A49_46005).
Step 3: Biphenyl-2,3-diol => 2-Hydroxy-6-oxo-6-phenylhexa-2,4-dienoate. Biphenyl-2,3-diol + Oxygen <=> 2-Hydroxy-6-oxo-6-phenylhexa-2,4-dienoate (R03462, EC 1.13.11.39). Catalysed by biphenyl-2,3-diol 1,2-dioxygenase: I1A49_09540.
Step 4: 2-Hydroxy-6-oxo-6-phenylhexa-2,4-dienoate => 2-Hydroxy-2,4-pentadienoate + Benzoate. Reaction R02606. No gene is listed for this step.
Step 5: New starting compound: 4-Chlorobiphenyl => cis-2,3-Dihydro-2,3-dihydroxy-4'-chlorobiphenyl. Reaction R05261 or R05262. No gene is listed for this step.
Step 6: cis-2,3-Dihydro-2,3-dihydroxy-4'-chlorobiphenyl => 2,3-Dihydroxy-4'-chlorobiphenyl. cis-2,3-Dihydro-2,3-dihydroxy-4'-chlorobiphenyl + NAD+ <=> 2,3-Dihydroxy-4'-chlorobiphenyl + NADH + H+ (R05241, EC 1.3.1.56). Catalysed by cis-2,3-dihydrobiphenyl-2,3-diol dehydrogenase: hcaB.
Step 7: 2,3-Dihydroxy-4'-chlorobiphenyl => 2-Hydroxy-6-oxo-6-(4'-chlorophenyl)-hexa-2,4-dienoate. 2,3-Dihydroxy-4'-chlorobiphenyl + Oxygen <=> 2-Hydroxy-6-oxo-6-(4'-chlorophenyl)-hexa-2,4-dienoate (R05245, EC 1.13.11.39). Catalysed by biphenyl-2,3-diol 1,2-dioxygenase: I1A49_09540.
Step 8: 2-Hydroxy-6-oxo-6-(4'-chlorophenyl)-hexa-2,4-dienoate => 2-Hydroxy-2,4-pentadienoate + 4-Chlorobenzoate. Reaction R05359. No gene is listed for this step.

## Reaction sequence 3 (genes listed for only part of it)
Step 1: Catechol => cis,cis-Muconate. Catechol + Oxygen <=> cis,cis-Muconate (R00817, EC 1.13.11.1). Catalysed by catechol 1,2-dioxygenase: I1A49_46315.
Step 2: cis,cis-Muconate => (S)-5-Oxo-2,5-dihydrofuran-2-acetate. Reaction R06989. No gene is listed for this step.
Step 3: (S)-5-Oxo-2,5-dihydrofuran-2-acetate => 2-Oxo-2,3-dihydrofuran-5-acetate. Reaction R06990. No gene is listed for this step.
Step 4: 2-Oxo-2,3-dihydrofuran-5-acetate => 3-Oxoadipate. 2-Oxo-2,3-dihydrofuran-5-acetate + H2O <=> 3-Oxoadipate (R02991, EC 3.1.1.24). Catalysed by 3-oxoadipate enol-lactonase: I1A49_01525; 3-oxoadipate enol-lactonase / 4-carboxymuconolactone decarboxylase: pcaC (I1A49_34120).

## Further reactions
2-Hydroxymuconate <=> gamma-Oxalocrotonate (R03966, EC 5.3.2.6). Catalysed by 4-oxalocrotonate tautomerase: I1A49_06305.
2-Hydroxy-5-methyl-cis,cis-muconate <=> 2-Oxo-5-methyl-cis-muconate (R05389, EC 5.3.2.6). Catalysed by 4-oxalocrotonate tautomerase: I1A49_06305.
4-Methylbenzyl alcohol => p-Tolualdehyde. 4-Methylbenzyl alcohol + NAD+ <=> p-Tolualdehyde + NADH + H+ (R05282, EC 1.1.1.90). Catalysed by aryl-alcohol dehydrogenase: I1A49_43490.
2-Methylbenzyl alcohol => 2-Methylbenzaldehyde. 2-Methylbenzyl alcohol + NAD+ <=> 2-Methylbenzaldehyde + NADH + H+ (R05348, EC 1.1.1.90). Catalysed by aryl-alcohol dehydrogenase: I1A49_43490.
3-Methylbenzyl alcohol => 3-Methylbenzaldehyde. 3-Methylbenzyl alcohol + NAD+ <=> 3-Methylbenzaldehyde + NADH + H+ (R05347, EC 1.1.1.90). Catalysed by aryl-alcohol dehydrogenase: I1A49_43490.
Benzyl alcohol => Benzaldehyde. Benzyl alcohol + NAD+ <=> Benzaldehyde + NADH + H+ (R01763, EC 1.1.1.90). Catalysed by aryl-alcohol dehydrogenase: I1A49_43490.
Phthalate => cis-4,5-Dihydroxycyclohexa-1(6),2-diene-1,2-dicarboxylate. Phthalate + Oxygen + NADH + H+ <=> cis-4,5-Dihydroxycyclohexa-1(6),2-diene-1,2-dicarboxylate + NAD+ (R03630, EC 1.14.12.7). Catalysed by phthalate 4,5-dioxygenase: I1A49_42875.
Succinate + 2-Hydroxy-2,4-pentadienoate => 2-Hydroxy-6-oxonona-2,4-diene-1,9-dioate. 2-Hydroxy-2,4-pentadienoate + Succinate <=> 2-Hydroxy-6-oxonona-2,4-diene-1,9-dioate + H2O (R02603, EC 3.7.1.14). Catalysed by 2-hydroxy-6-oxonona-2,4-dienedioate hydrolase: I1A49_46000.
4-Methylcatechol => 3-Methyl-cis,cis-hexadienedioate. 4-Methylcatechol + Oxygen <=> 3-Methyl-cis,cis-hexadienedioate (R05299, EC 1.13.11.1). Catalysed by catechol 1,2-dioxygenase: I1A49_46315.
3,4-Dihydroxybenzoate => 3-Carboxy-cis,cis-muconate. 3,4-Dihydroxybenzoate + Oxygen <=> 3-Carboxy-cis,cis-muconate (R01631, EC 1.13.11.3). Catalysed by protocatechuate 3,4-dioxygenase, alpha subunit: pcaG (I1A49_15870); protocatechuate 3,4-dioxygenase, beta subunit: pcaH (I1A49_15865).
3-Carboxy-cis,cis-muconate => 2-Carboxy-2,5-dihydro-5-oxofuran-2-acetate. 2-Carboxy-2,5-dihydro-5-oxofuran-2-acetate <=> 3-Carboxy-cis,cis-muconate (R03307, EC 5.5.1.2). Catalysed by 3-carboxy-cis,cis-muconate cycloisomerase: pcaB (I1A49_15875).
2-Carboxy-2,5-dihydro-5-oxofuran-2-acetate => 2-Oxo-2,3-dihydrofuran-5-acetate. 2-Carboxy-2,5-dihydro-5-oxofuran-2-acetate <=> 2-Oxo-2,3-dihydrofuran-5-acetate + CO2 (R03470, EC 4.1.1.44). Catalysed by 4-carboxymuconolactone decarboxylase: I1A49_27280; 3-oxoadipate enol-lactonase / 4-carboxymuconolactone decarboxylase: pcaC.
4-Hydroxybenzoate => 3,4-Dihydroxybenzoate. 4-Hydroxybenzoate + Oxygen + NADPH + H+ <=> 3,4-Dihydroxybenzoate + NADP+ + H2O (R01298, EC 1.14.13.2). Catalysed by p-hydroxybenzoate 3-monooxygenase: I1A49_11245, I1A49_33325, I1A49_43185.
Phenol => 4-Hydroxybenzoate. 4-Hydroxybenzoate <=> Phenol + CO2 (R01238, EC 4.1.1.61). Catalysed by flavin prenyltransferase: I1A49_25770.
Adipate semialdehyde => Adipate. Adipate semialdehyde + NADP+ + H2O <=> Adipate + NADPH + H+ (R05099, EC 1.2.1.4). Catalysed by NADP-dependent aldehyde dehydrogenase: I1A49_12290.
3,4-Dihydroxy-9,10-secoandrosta-1,3,5(10)-triene-9,17-dione => 3-Hydroxy-5,9,17-trioxo-4,5:9,10-disecoandrosta-1(10),2-dien-4-oate. 3,4-Dihydroxy-9,10-secoandrosta-1,3,5(10)-triene-9,17-dione + Oxygen <=> 3-Hydroxy-5,9,17-trioxo-4,5:9,10-disecoandrosta-1(10),2-dien-4-oate (R04597, EC 1.13.11.25). Catalysed by 3,4-dihydroxy-9,10-secoandrosta-1,3,5(10)-triene-9,17-dione 4,5-dioxygenase: I1A49_45975.
3-Hydroxy-5,9,17-trioxo-4,5:9,10-disecoandrosta-1(10),2-dien-4-oate => 3-[(3aS,4S,7aS)-7a-Methyl-1,5-dioxo-octahydro-1H-inden-4-yl]propanoate. 3-Hydroxy-5,9,17-trioxo-4,5:9,10-disecoandrosta-1(10),2-dien-4-oate + H2O <=> 3-[(3aS,4S,7aS)-7a-Methyl-1,5-dioxo-octahydro-1H-inden-4-yl]propanoate + (2Z,4Z)-2-Hydroxyhexa-2,4-dienoate (R09883, EC 3.7.1.17). Catalysed by 4,5:9,10-diseco-3-hydroxy-5,9,17-trioxoandrosta-1(10),2-diene-4-oate hydrolase: I1A49_08330, I1A49_09545.
2-Hydroxy-6-oxo-octa-2,4-dienoate => Propanoate + 2-Hydroxy-2,4-pentadienoate. 2-Hydroxy-6-oxo-octa-2,4-dienoate + H2O <=> 2-Hydroxy-2,4-pentadienoate + Propanoate (R05366, EC 3.7.1.-). Catalysed by 2-hydroxy-6-oxo-octa-2,4-dienoate hydrolase: I1A49_09570.
1,1-Dichloro-2-(dihydroxy-4'-chlorophenyl)-2-(4'-chlorophenyl)ethylene => 6-Oxo-2-hydroxy-7-(4'-chlorophenyl)-3,8,8-trichloroocta-2E,4E,7E-trienoate. 1,1-Dichloro-2-(dihydroxy-4'-chlorophenyl)-2-(4'-chlorophenyl)ethylene + Oxygen <=> 6-Oxo-2-hydroxy-7-(4'-chlorophenyl)-3,8,8-trichloroocta-2E,4E,7E-trienoate (R05256, EC 1.13.11.-). Catalysed by biphenyl-2,3-diol 1,2-dioxygenase: I1A49_09540.
3-(3-Hydroxyphenyl)propanoic acid => 3-(2,3-Dihydroxyphenyl)propanoate. 3-(3-Hydroxyphenyl)propanoic acid + Oxygen + NADH + H+ <=> 3-(2,3-Dihydroxyphenyl)propanoate + H2O + NAD+ (R06786, EC 1.14.13.127). Catalysed by 3-(3-hydroxy-phenyl)propionate hydroxylase: I1A49_08335, I1A49_32195.
Phenylpropanoate => cis-3-(Carboxy-ethyl)-3,5-cyclo-hexadiene-1,2-diol. Phenylpropanoate + Oxygen + NADH + H+ <=> cis-3-(Carboxy-ethyl)-3,5-cyclo-hexadiene-1,2-diol + NAD+ (R06782, EC 1.14.12.19). Catalysed by 3-phenylpropionate/trans-cinnamate dioxygenase ferredoxin reductase component: I1A49_00635, I1A49_13355, I1A49_15695, I1A49_42920, I1A49_45995; 3-phenylpropionate/trans-cinnamate dioxygenase subunit alpha: I1A49_45980.
1-Hydroxymethylnaphthalene => 1-Naphthaldehyde. 1-Hydroxymethylnaphthalene + NAD+ <=> 1-Naphthaldehyde + NADH + H+ (R06917, EC 1.1.1.1). Catalysed by S-(hydroxymethyl)glutathione dehydrogenase / alcohol dehydrogenase: I1A49_14410; alcohol dehydrogenase, propanol-preferring: I1A49_02725, I1A49_08785, I1A49_17380.
(2-Naphthyl)methanol => 2-Naphthaldehyde. (2-Naphthyl)methanol + NAD+ <=> 2-Naphthaldehyde + NADH + H+ (R06927, EC 1.1.1.1). Catalysed by S-(hydroxymethyl)glutathione dehydrogenase / alcohol dehydrogenase: I1A49_14410; alcohol dehydrogenase, propanol-preferring: I1A49_02725, I1A49_08785, I1A49_17380.

Name of this pathway: Degradation of aromatic compounds - Streptomyces malaysiensis HNM0141
KEGG pathway ssoi01220
Class: Pathway map
